Fructose and mannose metabolism in an organism or community that the file does not name
Subsystem of SRR9205640.asm1 (Gibbons-Lab/2021_microbiome_course_data), a genome-scale metabolic model of an organism or community that the file does not name. It holds 7 reactions and 7 genes.
The model file names no subsystems; reactions are grouped by the subsystem or pathway that their identifiers have in BiGG, VMH, KEGG or MetaCyc, so a group may be only a fragment of its pathway.

reaction | equation | compartment | EC | gene rule | PMID
A6PAG | ATP + D-Galactose → ADP + D-Galactose 6-phosphate + H+ | cytosol | - | - | -
CD6P | CTP + D-Fructose 6-phosphate → CDP + D-Fructose 1,6-bisphosphate + H+ | cytosol | - | k141_41_164 | -
D Fructose 1 phosphate D glyceraldehyde 3 phosphate lyase | D-Fructose 1-phosphate ⇌ Dihydroxyacetone phosphate + D-Glyceraldehyde | cytosol | 4.1.2.13 | k141_49_5 | -
ID6P | D-Fructose 6-phosphate + ITP → D-Fructose 1,6-bisphosphate + H+ + IDP | cytosol | - | k141_41_164 | -
Mannose 1 phosphate guanylyltransferase | GTP + H+ + D-Mannose 1-phosphate → GDP-D-mannose + Diphosphate | cytosol | 2.7.7.13 | k141_13_63 or k141_52_205 or k141_8_74 | -
D sorbitol dehydrogenase  D fructose producing | NAD+ + D-Sorbitol → D-Fructose + H+ + NADH | cytosol | 1.1.1.14, 1.1.1.15 | k141_19_83 or k141_8_163 | -
UTP:D-fructose-6-phosphate 1-phosphotransferase EC:2.7.1.11 | D-Fructose 6-phosphate + UTP → D-Fructose 1,6-bisphosphate + H+ + UDP | cytosol | - | k141_41_164 | -